A KEGG organism pathway
Organism: Peribacillus sp. S4 (Prokaryotes > Bacteria > Bacilli > Peribacillus)
Projected from a reference pathway through KEGG orthologs, so not all of it need apply to this organism.
Only part of this genome's gene assignments is listed here.

Reactions:
UDP-N-acetyl-alpha-D-glucosamine <=> UDP-N-acetyl-D-mannosamine (R00420, EC 5.1.3.14). Catalysed by UDP-N-acetylglucosamine 2-epimerase (non-hydrolysing): wecB (ACJ9PY_13995), wecB (ACJ9PY_23765), wecB (ACJ9PY_25940).
D-Glucose 1-phosphate <=> UDP-glucose. UTP + D-Glucose 1-phosphate <=> Diphosphate + UDP-glucose (R00289, EC 2.7.7.9). Catalysed by UTP--glucose-1-phosphate uridylyltransferase: galU (ACJ9PY_04590), galU (ACJ9PY_13070), galU (ACJ9PY_18280), galU (ACJ9PY_18355), galU (ACJ9PY_23270).
N-Acetyl-alpha-D-glucosamine 1-phosphate => UDP-N-acetyl-alpha-D-glucosamine. UTP + N-Acetyl-alpha-D-glucosamine 1-phosphate <=> Diphosphate + UDP-N-acetyl-alpha-D-glucosamine (R00416, EC 2.7.7.23). Catalysed by bifunctional UDP-N-acetylglucosamine pyrophosphorylase / glucosamine-1-phosphate N-acetyltransferase: glmU (ACJ9PY_00285).

The pathway described above: O-Antigen nucleotide sugar biosynthesis - Peribacillus sp. S4
KEGG pathway pers00541
Class: Metabolism > Glycan biosynthesis and metabolism

Modules complete in this genome:
UDP-ManNAcA biosynthesis, UDP-GlcNAc => UDP-ManNAcA (M01014)
